Cardiolipin Biosynthesis CL(i-13:0/i-22:0/i-18:0/a-15:0) (SMP0060396, PW061346)

Organism: Homo sapiens
Category: Disease

Summary
Cardiolipin (CL) is an important component of the inner mitochondrial membrane where it constitutes about 20% of the total lipid composition. It is essential for the optimal function of numerous enzymes that are involved in mitochondrial energy metabolism. (Wikipedia) Cardiolipin biosynthesis occurs mainly in the mitochondria, but there also exists an alternative synthesis route for CDP-diacylglycerol that takes place in the endoplasmic reticulum. This second route may supplement this pathway. All membrane-localized enzymes are coloured dark green in the image. First, dihydroxyacetone phosphate (or glycerone phosphate) from glycolysis is used by the cytosolic enzyme glycerol-3-phosphate dehydrogenase [NAD(+)] to synthesize sn-glycerol 3-phosphate. Second, the mitochondrial outer membrane enzyme glycerol-3-phosphate acyltransferase esterifies an acyl-group to the sn-1 position of sn-glycerol 3-phosphate to form 1-acyl-sn-glycerol 3-phosphate (lysophosphatidic acid or LPA). Third, the enzyme 1-acyl-sn-glycerol-3-phosphate acyltransferase converts LPA into phosphatidic acid (PA or 1,2-diacyl-sn-glycerol 3-phosphate) by esterifying an acyl-group to the sn-2 position of the glycerol backbone. PA is then transferred to the inner mitochondrial membrane to continue cardiolipin synthesis. Fourth, magnesium-dependent phosphatidate cytidylyltransferase catalyzes the conversion of PA into CDP-diacylglycerol. Fifth, CDP-diacylglycerol--glycerol-3-phosphate 3-phosphatidyltransferase synthesizes phosphatidylglycerophosphate (PGP). Sixth, phosphatidylglycerophosphatase and protein-tyrosine phosphatase dephosphorylates PGP to form phosphatidylglycerol (PG). Last, cardiolipin synthase catalyzes the synthesis of cardiolipin by transferring a phosphatidyl group from a second CDP-diacylglycerol to PG. It requires a divalent metal cation cofactor. Newly synthesized cardiolipins undergo remodeling, a process carried out by the enzyme tafazzin. A mutated tafazzin gene disrupts this post-synthetic remodeling and causes Barth syndrome (BTHS), an X-linked human disease (PMID: 16973164). BTHS patients seem to lack acyl specificity and consequently, many potential cardiolipin species can exist (PMID: 16226238).

Proteins
Phosphatidate cytidylyltransferase 2 (CDS2, O95674); Cardiolipin synthase (CRLS1, Q9UJA2); CDP-diacylglycerol--glycerol-3-phosphate 3-phosphatidyltransferase, mitochondrial (PGS1, Q32NB8); Glycerol-3-phosphate acyltransferase 1, mitochondrial (GPAM, Q9HCL2); Glycerol-3-phosphate dehydrogenase [NAD(+)], cytoplasmic (GPD1, P21695); Phosphatidylglycerophosphatase and protein-tyrosine phosphatase 1 (PTPMT1, Q8WUK0); 1-acyl-sn-glycerol-3-phosphate acyltransferase epsilon (AGPAT5, Q9NUQ2)

Metabolites
CDP-DG(i-13:0/i-22:0); CDP-DG(i-18:0/a-15:0); CL(i-13:0/i-22:0/i-18:0/a-15:0); Coenzyme A; Cytidine monophosphate; Cytidine triphosphate; Dihydroxyacetone phosphate; Glycerol 3-phosphate; Hydrogen Ion; Isodocosanoyl-CoA; Isotridecanoyl-CoA; LPA(i-13:0/0:0); NAD; NADH; PA(i-13:0/i-22:0); PG(i-13:0/i-22:0); PGP(i-13:0/i-22:0); Phosphate; Pyrophosphate; Water

Steps
1. NADH + Dihydroxyacetone phosphate + Hydrogen Ion => NAD + Glycerol 3-phosphate; enzyme: Glycerol-3-phosphate dehydrogenase [NAD(+)], cytoplasmic (GPD1)
2. Isotridecanoyl-CoA + Glycerol 3-phosphate => Coenzyme A + LPA(i-13:0/0:0); enzyme: Glycerol-3-phosphate acyltransferase 1, mitochondrial (GPAM)
3. LPA(i-13:0/0:0) + Isodocosanoyl-CoA => Coenzyme A + PA(i-13:0/i-22:0); enzyme: 1-acyl-sn-glycerol-3-phosphate acyltransferase epsilon (AGPAT5)
4. Cytidine triphosphate + PA(i-13:0/i-22:0) => CDP-DG(i-13:0/i-22:0) + Pyrophosphate; enzyme: Phosphatidate cytidylyltransferase 2 (CDS2); EC 2.7.7.41
5. CDP-DG(i-13:0/i-22:0) + Glycerol 3-phosphate => Cytidine monophosphate + PGP(i-13:0/i-22:0); enzyme: CDP-diacylglycerol--glycerol-3-phosphate 3-phosphatidyltransferase, mitochondrial (PGS1); EC 2.7.8.5
6. Water + PGP(i-13:0/i-22:0) => PG(i-13:0/i-22:0) + Phosphate; enzyme: Phosphatidylglycerophosphatase and protein-tyrosine phosphatase 1 (PTPMT1)
7. CDP-DG(i-18:0/a-15:0) + PG(i-13:0/i-22:0) => CL(i-13:0/i-22:0/i-18:0/a-15:0) + Cytidine monophosphate; enzyme: Cardiolipin synthase (CRLS1)

Linked pathways
Glycolysis via Dihydroxyacetone phosphate

References
PMID 16678169, PMID 21173190, PMID 22409430, PMID 18238778, PMID 16460752, PMID 24549054, PMID 7772607, PMID 14702039, PMID 17974005